Phenylalanine metabolism in Eggerthella lenta
Subsystem of 84112.3 (emmamglass/PATHGENN), a genome-scale metabolic model of Eggerthella lenta. It holds 20 reactions and 37 genes.
The model file names no subsystems; reactions are grouped by the subsystem or pathway that their identifiers have in BiGG, VMH, KEGG or MetaCyc, so a group may be only a fragment of its pathway.
Gene identifiers with a prefix, such as tna:CTN_1319, appear to be sequence matches in KEGG and can belong to other species.

1. Phenylalanine Transaminase (rxn38254_c), EC 2.6.1.1, 2.6.1.5, 2.6.1.57
   Phenylpyruvate + L-Glutamate <-> L-Phenylalanine + 2-Oxoglutarate  (cytosol)
   Genes: tna:CTN_1319 or ele:Elen_0186 or ele:Elen_1080

2. L-Phenylalanine Ammonia-Lyase (Trans-Cinnamate-Forming) (rxn00495_c), EC 4.3.1.24, 4.3.1.25, 4.3.1.5
   L-Phenylalanine -> (E)-Cinnamate + NH3  (cytosol)

3. Phenylpropanoate:NAD+ delta2-oxidoreductase (rxn01610_c), EC 1.3.1.31
   (E)-Cinnamate + NADH + H+ <-> Phenylpropanoate + NAD  (cytosol)
   Genes: mta:Moth_2056 or twi:Thewi_0323 or doe:DENOEST_0777

4. 3-phenylpropanoate,NADH:oxygen oxidoreductase (2,3-hydroxylating) (rxn04597_c), EC 1.14.12.19
   NADH + O2 + H+ + Phenylpropanoate -> cis-3-(3-carboxyethyl)-3,5-cyclohexadiene-1,2-diol + NAD  (cytosol)
   Genes: tro:trd_A0838

5. trans-Cinnamate,NADH:oxygen oxidoreductase (2,3-hydroxylating) (rxn04598_c), EC 1.14.12.19
   NADH + O2 + H+ + (E)-Cinnamate -> cis-3-(3-Carboxyethenyl)-3,5-cyclohexadiene-1,2-diol + NAD  (cytosol)
   Genes: tro:trd_A0838

6. (2E)-3-(Cis-5,6-Dihydroxycyclohexa-1,3-Dien-1-Yl)Prop-2-Enoate:Nad+ Oxidoreductase (rxn04600_c), EC 1.3.1.87
   NAD + cis-3-(3-Carboxyethenyl)-3,5-cyclohexadiene-1,2-diol -> 2,3-dihydroxicinnamic acid + NADH + H+  (cytosol)

7. 2,3-dihydroxycinnamate 1,2-dioxygenase (rxn04603_c), EC 1.13.11.16
   2,3-dihydroxicinnamic acid + O2 -> 2-Hydroxy-6-ketononatrienedioate + H+  (cytosol)

8. 2-hydroxy-6-ketononotrienedioate hydrolase (rxn04604_c), EC 3.7.1.-, 3.7.1.14
   2-Hydroxy-6-ketononatrienedioate + H2O -> Oxopent-4-enoate + H+ + Fumarate  (cytosol)
   Genes: gbi:PG2T_10820

9. 2-oxopent-4-enoate hydratase (rxn01893_c), EC 4.2.1.80
   Oxopent-4-enoate + H2O <-> 4-Hydroxy-2-oxovalerate  (cytosol)

10. 4-Hydroxy-2-Oxopentanoate Pyruvate-Lyase (Acetaldehyde-Forming) (rxn00540_c), EC 4.1.3.39
   Pyruvate + Acetaldehyde <-> 4-Hydroxy-2-oxovalerate  (cytosol)

11. N-Benzoylglycine amidohydrolase (rxn01037_c), EC 3.5.1.32
   Hippurate + H2O <-> Glycine + Benzoate  (cytosol)
   Genes: ptx:ABW99_12505

12. 2-phenylacetamide amidohydrolase (rxn32389_c), EC 3.5.1.4
   2-Phenylacetamide + H2O + H+ <-> NH3 + PACT  (cytosol)
   Genes: ele:Elen_2928 or ele:Elen_2995 or ele:Elen_0762 or lagg:B0E33_10030

13. Phenylacetate-Coa Ligase (rxn30045_c), EC 6.2.1.30
   CoA + PACT + ATP -> Phenylacetyl-CoA + PPi + AMP + 2 H+  (cytosol)
   Genes: ele:Elen_0060 or dwd:DSCW_47150 or dov:DSCO28_35770 or dalk:DSCA_28400 or ele:Elen_1578 or ele:Elen_1585 or ele:Elen_0409

14. phenylacetyl-CoA:quinone oxidoreductase (rxn04999_c), EC 1.17.5.1
   2 Chinone + H2O + Phenylacetyl-CoA <-> Phenylglyoxylyl-CoA + 2 Quinol  (cytosol)
   Genes: azd:CDA09_15505 or azi:AzCIB_2846 or tcl:Tchl_0103 or aza:AZKH_2903 or doe:DENOEST_1290 or tak:Tharo_0097 or tak:Tharo_1296 or eba:ebA5393 or tcl:Tchl_0105 or shd:SUTH_01623 or rpd:RPD_1508 or azi:AzCIB_2844

15. phenylglyoxylyl-CoA hydrolase (rxn05047_c), EC 3.1.2.25
   H2O + Phenylglyoxylyl-CoA -> Benzoylformate + CoA + H+  (cytosol)
   Genes: azd:CDA09_15505 or azi:AzCIB_2846 or tcl:Tchl_0103 or aza:AZKH_2903 or doe:DENOEST_1290 or tak:Tharo_0097 or tak:Tharo_1296 or eba:ebA5393 or tcl:Tchl_0105 or shd:SUTH_01623 or rpd:RPD_1508 or azi:AzCIB_2844

16. R09840 (rxn16681_c), EC 3.1.2.-
   H2O + Phenylacetyl-CoA -> 2-phenylacetate + CoA + H+  (cytosol)
   Genes: des:DSOUD_0525 or dgi:Desgi_3337 or ele:Elen_1299

17. 2-Hydroxy-6-Oxonona-2,4-Diene-1,9-Dioate Succinylhydrolase (rxn01895_c), EC 3.7.1.-, 3.7.1.14
   2-Hydroxy-6-oxonona-2,4-diene-1,9-dioate + H2O -> Succinate + H+ + Oxopent-4-enoate  (cytosol)
   Genes: gbi:PG2T_10820

18. 2,3-Dehydroadipyl-Coa Hydratase (rxn37816_c), EC 4.2.1.17
   (3S)-3-Hydroxyadipyl-CoA <-> H2O + 5-Carboxy-2-pentenoyl-CoA  (cytosol)
   Genes: aoi:AORI_2198

19. 3-oxo-5,6-dehydrosuberyl-CoA thiolase (rxn38535_c), EC 2.3.1.16
   (5Z)-7-carboxy-3-oxohept-5-enoyl-CoA + CoA <-> Acetyl-CoA + 5-Carboxy-2-pentenoyl-CoA  (cytosol)
   Genes: eyy:EGYY_03180

20. 2-(1,2-Epoxy-1,2-Dihydrophenyl)Acetyl-Coa Isomerase (rxn16678_c), EC 5.3.3.18
   2-Oxepin-2(3H)-ylideneacetyl-CoA -> 2-(1,2-Epoxy-1,2-dihydrophenyl)acetyl-CoA  (cytosol)
   Genes: eyy:EGYY_03180